A KEGG organism pathway
Organism: Streptococcus suis BM407 (serotype 2) (Prokaryotes > Bacteria > Bacilli > Streptococcus)
Derived from the reference map by orthology, which does not show that the pathway is active here.
Only part of this genome's gene assignments is listed here.

## Reaction sequence 1
Step 1: ADP => dADP. dADP + Thioredoxin disulfide + H2O <=> Thioredoxin + ADP (R02017, EC 1.17.4.1). Catalysed by ribonucleoside-diphosphate reductase alpha chain: SSUBM407_0742; ribonucleoside-diphosphate reductase beta chain: SSUBM407_0740.
Step 2: dADP <=> dATP. ATP + dADP <=> ADP + dATP (R01137, EC 2.7.4.6). Catalysed by nucleoside-diphosphate kinase: ndk (SSUBM407_1052).
Step 3: New starting compound: GDP => dGDP. dGDP + Thioredoxin disulfide + H2O <=> GDP + Thioredoxin (R02019, EC 1.17.4.1). Catalysed by ribonucleoside-diphosphate reductase alpha chain: SSUBM407_0742; ribonucleoside-diphosphate reductase beta chain: SSUBM407_0740.
Step 4: dGDP <=> dGTP. ATP + dGDP <=> ADP + dGTP (R01857, EC 2.7.4.6). Catalysed by nucleoside-diphosphate kinase: ndk.
Step 5: New starting compound: CDP => dCDP. dCDP + Thioredoxin disulfide + H2O <=> Thioredoxin + CDP (R02024, EC 1.17.4.1). Catalysed by ribonucleoside-diphosphate reductase alpha chain: SSUBM407_0742; ribonucleoside-diphosphate reductase beta chain: SSUBM407_0740.
Step 6: dCDP <=> dCTP. ATP + dCDP <=> ADP + dCTP (R02326, EC 2.7.4.6). Catalysed by nucleoside-diphosphate kinase: ndk.
Step 7: New starting compound: UDP <=> dUDP. dUDP + Thioredoxin disulfide + H2O <=> Thioredoxin + UDP (R02018, EC 1.17.4.1). Catalysed by ribonucleoside-diphosphate reductase alpha chain: SSUBM407_0742; ribonucleoside-diphosphate reductase beta chain: SSUBM407_0740.
Step 8: dUDP <=> dUTP. ATP + dUDP <=> ADP + dUTP (R02331, EC 2.7.4.6). Catalysed by nucleoside-diphosphate kinase: ndk.

## Reaction sequence 2
Step 1: UDP <=> dUDP. Reaction R02018 (SSUBM407_0742, SSUBM407_0740), as in step 7 of reaction sequence 1.
Step 2: dUDP <=> dUTP. Reaction R02331 (ndk), as in step 8 of reaction sequence 1.
Step 3: dUTP => dUMP. dUTP + H2O <=> dUMP + Diphosphate (R02100, EC 3.6.1.23). Catalysed by dUTP diphosphatase: SSUBM407_1893.
Step 4: dUMP => dTMP. dUMP + 5,10-Methylenetetrahydrofolate <=> Dihydrofolate + dTMP (R02101, EC 2.1.1.45). Catalysed by thymidylate synthase: thyA (SSUBM407_1057).
Step 5: dTMP => dTDP. ATP + dTMP <=> ADP + dTDP (R02094, EC 2.7.4.9). Catalysed by dTMP kinase: tmk (SSUBM407_1207).
Step 6: dTDP <=> dTTP. ATP + dTDP <=> ADP + dTTP (R02093, EC 2.7.4.6). Catalysed by nucleoside-diphosphate kinase: ndk.

## Reaction sequence 3
Step 1: IMP => Xanthosine 5'-phosphate. IMP + NAD+ + H2O <=> Xanthosine 5'-phosphate + NADH + H+ (R01130, EC 1.1.1.205). Catalysed by IMP dehydrogenase: guaB (SSUBM407_2025).
Step 2: Xanthosine 5'-phosphate => GMP. ATP + Xanthosine 5'-phosphate + Ammonia <=> AMP + Diphosphate + GMP (R01230, EC 6.3.5.2). Catalysed by GMP synthase (glutamine-hydrolysing): guaA (SSUBM407_1031). Alternatively: ATP + Xanthosine 5'-phosphate + L-Glutamine + H2O <=> AMP + Diphosphate + GMP + L-Glutamate (R01231, EC 6.3.5.2). Catalysed by GMP synthase (glutamine-hydrolysing): guaA.
Step 3: GMP <=> GDP. ATP + GMP <=> ADP + GDP (R00332, EC 2.7.4.8). Catalysed by guanylate kinase: gmk (SSUBM407_0367).
Step 4: GDP <=> GTP. ATP + GDP <=> ADP + GTP (R00330, EC 2.7.4.6). Catalysed by nucleoside-diphosphate kinase: ndk.

## Reaction sequence 4
Step 1: UMP <=> UDP. ATP + UMP <=> ADP + UDP (R00158, EC 2.7.4.22). Catalysed by uridylate kinase: pyrH (SSUBM407_0629).
Step 2: UDP <=> UTP. ATP + UDP <=> ADP + UTP (R00156, EC 2.7.4.6). Catalysed by nucleoside-diphosphate kinase: ndk.
Step 3: UTP => CTP. ATP + UTP + Ammonia <=> ADP + Orthophosphate + CTP (R00571, EC 6.3.4.2). Catalysed by CTP synthase: pyrG (SSUBM407_0301). Alternatively: ATP + UTP + L-Glutamine + H2O <=> ADP + Orthophosphate + CTP + L-Glutamate (R00573, EC 6.3.4.2). Catalysed by CTP synthase: pyrG.
Step 4: CTP <=> CDP. ATP + CDP <=> ADP + CTP (R00570, EC 2.7.4.6). Catalysed by nucleoside-diphosphate kinase: ndk.

## Reaction sequence 5
Step 1: IMP => N6-(1,2-Dicarboxyethyl)-AMP. GTP + IMP + L-Aspartate <=> GDP + Orthophosphate + N6-(1,2-Dicarboxyethyl)-AMP (R01135, EC 6.3.4.4). Catalysed by adenylosuccinate synthase: purA (SSUBM407_1828).
Step 2: N6-(1,2-Dicarboxyethyl)-AMP => AMP. N6-(1,2-Dicarboxyethyl)-AMP <=> Fumarate + AMP (R01083, EC 4.3.2.2). Catalysed by adenylosuccinate lyase: purB (SSUBM407_0036).
Step 3: AMP <=> ADP. ATP + AMP <=> 2 ADP (R00127, EC 2.7.4.3). Catalysed by adenylate kinase: adk (SSUBM407_0090).
Step 4: ADP <=> ATP. ATP + NDP <=> ADP + Nucleoside triphosphate (R00331, EC 2.7.4.6). Catalysed by nucleoside-diphosphate kinase: ndk.

## Reaction sequence 6 (genes listed for only part of it)
Step 1: AMP => IMP. Reaction R00181.
Step 2: IMP => Inosine. IMP + H2O <=> Inosine + Orthophosphate (R01126, EC 3.1.3.5). Catalysed by 5'-nucleotidase: SSUBM407_1432; 2',3'-cyclic-nucleotide 2'-phosphodiesterase / 3'-nucleotidase / 5'-nucleotidase: sntC (SSUBM407_0918); 5'-nucleotidase / UDP-sugar diphosphatase: SSUBM407_1966.
Step 3: From the substrate of step 1: AMP => Adenosine. AMP + H2O <=> Adenosine + Orthophosphate (R00183, EC 3.1.3.5). Catalysed by 5'-nucleotidase: SSUBM407_1432; 2',3'-cyclic-nucleotide 2'-phosphodiesterase / 3'-nucleotidase / 5'-nucleotidase: sntC; 5'-nucleotidase / UDP-sugar diphosphatase: SSUBM407_1966.
Step 4: Adenosine => Inosine. Adenosine + H2O <=> Inosine + Ammonia (R01560, EC 3.5.4.4). Catalysed by adenosine deaminase: SSUBM407_1325.
Step 5: Inosine <=> Hypoxanthine. Inosine + Orthophosphate <=> Hypoxanthine + alpha-D-Ribose 1-phosphate (R01863, EC 2.4.2.1). Catalysed by purine-nucleoside phosphorylase: punA (SSUBM407_1344); purine-nucleoside phosphorylase: deoD (SSUBM407_1343).
Step 6: Hypoxanthine => Xanthine. Reaction R01768 or R01769.
Step 7: Xanthine => Urate. Reaction R02103 or R02107.

## Reaction sequence 7 (genes listed for only part of it)
Step 1: GMP => Guanosine. GMP + H2O <=> Guanosine + Orthophosphate (R01227, EC 3.1.3.5). Catalysed by 5'-nucleotidase: SSUBM407_1432; 2',3'-cyclic-nucleotide 2'-phosphodiesterase / 3'-nucleotidase / 5'-nucleotidase: sntC; 5'-nucleotidase / UDP-sugar diphosphatase: SSUBM407_1966.
Step 2: Guanosine <=> Guanine. Guanosine + Orthophosphate <=> Guanine + alpha-D-Ribose 1-phosphate (R02147, EC 2.4.2.1). Catalysed by purine-nucleoside phosphorylase: punA; purine-nucleoside phosphorylase: deoD.
Step 3: Guanine => Xanthine. Reaction R01676.
Step 4: Xanthine => Urate. Reaction R02103 or R02107.

## Further reactions
- Adenine <=> AMP. AMP + Diphosphate <=> Adenine + 5-Phospho-alpha-D-ribose 1-diphosphate (R00190, EC 2.4.2.7). Catalysed by adenine phosphoribosyltransferase: apt (SSUBM407_0650).
- Hypoxanthine => IMP. IMP + Diphosphate <=> Hypoxanthine + 5-Phospho-alpha-D-ribose 1-diphosphate (R01132, EC 2.4.2.8). Catalysed by hypoxanthine phosphoribosyltransferase: hpt (SSUBM407_0014).
- GMP => IMP. IMP + Ammonia + NADP+ <=> GMP + NADPH + H+ (R01134, EC 1.7.1.7). Catalysed by GMP reductase: SSUBM407_1074.
- dGTP => Deoxyguanosine. dGTP + H2O <=> Deoxyguanosine + Triphosphate (R01856, EC 3.1.5.1). Catalysed by dGTPase: SSUBM407_0317.
- dGMP => Deoxyguanosine. dGMP + H2O <=> Deoxyguanosine + Orthophosphate (R01968, EC 3.1.3.5). Catalysed by 5'-nucleotidase: SSUBM407_1432; 2',3'-cyclic-nucleotide 2'-phosphodiesterase / 3'-nucleotidase / 5'-nucleotidase: sntC; 5'-nucleotidase / UDP-sugar diphosphatase: SSUBM407_1966.
- Deoxyguanosine <=> Guanine. Deoxyguanosine + Orthophosphate <=> Guanine + 2-Deoxy-D-ribose 1-phosphate (R01969, EC 2.4.2.1). Catalysed by purine-nucleoside phosphorylase: punA; purine-nucleoside phosphorylase: deoD.
- Guanine => GMP. GMP + Diphosphate <=> Guanine + 5-Phospho-alpha-D-ribose 1-diphosphate (R01229, EC 2.4.2.8). Catalysed by hypoxanthine phosphoribosyltransferase: hpt.
- dGMP <=> dGDP. ATP + dGMP <=> ADP + dGDP (R02090, EC 2.7.4.8). Catalysed by guanylate kinase: gmk.
- Uracil => UMP. UMP + Diphosphate <=> Uracil + 5-Phospho-alpha-D-ribose 1-diphosphate (R00966, EC 2.4.2.9). Catalysed by uracil phosphoribosyltransferase: upp (SSUBM407_1444); pyrimidine operon attenuation protein / uracil phosphoribosyltransferase: pyrR (SSUBM407_1098).
- UMP => Uridine. UMP + H2O <=> Uridine + Orthophosphate (R00963, EC 3.1.3.5, 3.1.3.-). Catalysed by 5'-nucleotidase: SSUBM407_1432; 2',3'-cyclic-nucleotide 2'-phosphodiesterase / 3'-nucleotidase / 5'-nucleotidase: sntC; 5'-nucleotidase / UDP-sugar diphosphatase: SSUBM407_1966; pyrimidine 5'-nucleotidase: SSUBM407_1137.
- Uridine => UMP. ATP + Uridine <=> ADP + UMP (R00964, EC 2.7.1.48). Catalysed by uridine kinase: udk (SSUBM407_1521).
- Uridine => UMP. GTP + Uridine <=> GDP + UMP (R00968, EC 2.7.1.48). Catalysed by uridine kinase: udk.
- Uridine <=> Uracil. Uridine + Orthophosphate <=> Uracil + alpha-D-Ribose 1-phosphate (R01876, EC 2.4.2.2, 2.4.2.3). Catalysed by pyrimidine-nucleoside phosphorylase: deoA (SSUBM407_0846); uridine phosphorylase: SSUBM407_1142.
- CMP => Cytidine. CMP + H2O <=> Cytidine + Orthophosphate (R00511, EC 3.1.3.5, 3.1.3.-). Catalysed by 5'-nucleotidase: SSUBM407_1432; 2',3'-cyclic-nucleotide 2'-phosphodiesterase / 3'-nucleotidase / 5'-nucleotidase: sntC; 5'-nucleotidase / UDP-sugar diphosphatase: SSUBM407_1966; pyrimidine 5'-nucleotidase: SSUBM407_1137.
- Cytidine => CMP. ATP + Cytidine <=> ADP + CMP (R00513, EC 2.7.1.48). Catalysed by uridine kinase: udk.
- CMP <=> CDP. ATP + CMP <=> ADP + CDP (R00512, EC 2.7.4.25). Catalysed by CMP/dCMP kinase: cmk (SSUBM407_0682).
- Cytidine => CMP. GTP + Cytidine <=> GDP + CMP (R00517, EC 2.7.1.48). Catalysed by uridine kinase: udk.
- Cytidine => Uridine. Cytidine + H2O <=> Uridine + Ammonia (R01878, EC 3.5.4.5). Catalysed by cytidine deaminase: cdd (SSUBM407_0848).
- Cytidine <=> Cytosine. Cytidine + Orthophosphate <=> Cytosine + alpha-D-Ribose 1-phosphate (R02296, EC 2.4.2.2). Catalysed by pyrimidine-nucleoside phosphorylase: deoA.
- dCMP => dUMP. dCMP + H2O <=> dUMP + Ammonia (R01663, EC 3.5.4.12). Catalysed by dCMP deaminase: SSUBM407_1512.
- dUMP => dUDP. ATP + dUMP <=> ADP + dUDP (R02098, EC 2.7.4.9). Catalysed by dTMP kinase: tmk.
- dUMP => Deoxyuridine. dUMP + H2O <=> Deoxyuridine + Orthophosphate (R02102, EC 3.1.3.5, 3.1.3.-). Catalysed by 5'-nucleotidase: SSUBM407_1432; 2',3'-cyclic-nucleotide 2'-phosphodiesterase / 3'-nucleotidase / 5'-nucleotidase: sntC; 5'-nucleotidase / UDP-sugar diphosphatase: SSUBM407_1966; pyrimidine 5'-nucleotidase: SSUBM407_1137.
- Deoxyuridine => dUMP. ATP + Deoxyuridine <=> ADP + dUMP (R02099, EC 2.7.1.21). Catalysed by thymidine kinase: tdk (SSUBM407_1046).
- dCMP => Deoxycytidine. dCMP + H2O <=> Deoxycytidine + Orthophosphate (R01664, EC 3.1.3.5, 3.1.3.-). Catalysed by 5'-nucleotidase: SSUBM407_1432; 2',3'-cyclic-nucleotide 2'-phosphodiesterase / 3'-nucleotidase / 5'-nucleotidase: sntC; 5'-nucleotidase / UDP-sugar diphosphatase: SSUBM407_1966; pyrimidine 5'-nucleotidase: SSUBM407_1137.
- dCMP <=> dCDP. ATP + dCMP <=> ADP + dCDP (R01665, EC 2.7.4.25). Catalysed by CMP/dCMP kinase: cmk.
- Deoxycytidine => Deoxyuridine. Deoxycytidine + H2O <=> Deoxyuridine + Ammonia (R02485, EC 3.5.4.5). Catalysed by cytidine deaminase: cdd.
- dTMP => Thymidine. dTMP + H2O <=> Thymidine + Orthophosphate (R01569, EC 3.1.3.5, 3.1.3.-). Catalysed by 5'-nucleotidase: SSUBM407_1432; 2',3'-cyclic-nucleotide 2'-phosphodiesterase / 3'-nucleotidase / 5'-nucleotidase: sntC; 5'-nucleotidase / UDP-sugar diphosphatase: SSUBM407_1966; pyrimidine 5'-nucleotidase: SSUBM407_1137.
- Thymidine => dTMP. ATP + Thymidine <=> ADP + dTMP (R01567, EC 2.7.1.21). Catalysed by thymidine kinase: tdk.
- Thymidine <=> Thymine. Thymidine + Orthophosphate <=> Thymine + 2-Deoxy-D-ribose 1-phosphate (R01570, EC 2.4.2.2). Catalysed by pyrimidine-nucleoside phosphorylase: deoA.
- Adenosine <=> Adenine. Adenosine + Orthophosphate <=> Adenine + alpha-D-Ribose 1-phosphate (R01561, EC 2.4.2.1). Catalysed by purine-nucleoside phosphorylase: punA; purine-nucleoside phosphorylase: deoD.
- Xanthine => Xanthosine 5'-phosphate. Xanthosine 5'-phosphate + Diphosphate <=> Xanthine + 5-Phospho-alpha-D-ribose 1-diphosphate (R02142, EC 2.4.2.8). Catalysed by hypoxanthine phosphoribosyltransferase: hpt.
- Xanthosine 5'-phosphate => Xanthosine. Xanthosine 5'-phosphate + H2O <=> Xanthosine + Orthophosphate (R02719, EC 3.1.3.5). Catalysed by 5'-nucleotidase: SSUBM407_1432; 2',3'-cyclic-nucleotide 2'-phosphodiesterase / 3'-nucleotidase / 5'-nucleotidase: sntC; 5'-nucleotidase / UDP-sugar diphosphatase: SSUBM407_1966.
- Xanthosine <=> Xanthine. Xanthosine + Orthophosphate <=> Xanthine + alpha-D-Ribose 1-phosphate (R02297, EC 2.4.2.1). Catalysed by purine-nucleoside phosphorylase: punA; purine-nucleoside phosphorylase: deoD.
- ATP => dATP. ATP + Formate <=> dATP + CO2 + H2O (R11634, EC 1.1.98.6). Catalysed by ribonucleoside-triphosphate reductase (formate): nrdD (SSUBM407_1968).
- GTP => dGTP. GTP + Formate <=> dGTP + CO2 + H2O (R11633, EC 1.1.98.6). Catalysed by ribonucleoside-triphosphate reductase (formate): nrdD.
- UTP => dUTP. UTP + Formate <=> dUTP + CO2 + H2O (R11635, EC 1.1.98.6). Catalysed by ribonucleoside-triphosphate reductase (formate): nrdD.
- CTP => dCTP. CTP + Formate <=> dCTP + CO2 + H2O (R11636, EC 1.1.98.6). Catalysed by ribonucleoside-triphosphate reductase (formate): nrdD.
- XTP => Xanthosine 5'-phosphate. XTP + H2O <=> Xanthosine 5'-phosphate + Diphosphate (R02720, EC 3.6.1.66). Catalysed by XTP/dITP diphosphohydrolase: SSUBM407_1590.
- dIDP <=> dITP. ATP + dIDP <=> ADP + dITP (R03530, EC 2.7.4.6). Catalysed by nucleoside-diphosphate kinase: ndk.
- dITP => 2'-Deoxyinosine 5'-phosphate. dITP + H2O <=> 2'-Deoxyinosine 5'-phosphate + Diphosphate (R03531, EC 3.6.1.66). Catalysed by XTP/dITP diphosphohydrolase: SSUBM407_1590.
- 2'-Deoxyinosine 5'-phosphate => Deoxyinosine. 2'-Deoxyinosine 5'-phosphate + H2O <=> Deoxyinosine + Orthophosphate (R12958, EC 3.1.3.5). Catalysed by 5'-nucleotidase: SSUBM407_1432; 2',3'-cyclic-nucleotide 2'-phosphodiesterase / 3'-nucleotidase / 5'-nucleotidase: sntC; 5'-nucleotidase / UDP-sugar diphosphatase: SSUBM407_1966.
- Deoxyinosine <=> Hypoxanthine. Deoxyinosine + Orthophosphate <=> Hypoxanthine + 2-Deoxy-D-ribose 1-phosphate (R02748, EC 2.4.2.1). Catalysed by purine-nucleoside phosphorylase: punA; purine-nucleoside phosphorylase: deoD.
- IDP <=> ITP. ATP + IDP <=> ADP + ITP (R00722, EC 2.7.4.6). Catalysed by nucleoside-diphosphate kinase: ndk.
- dAMP <=> dADP. ATP + dAMP <=> ADP + dADP (R01547, EC 2.7.4.3). Catalysed by adenylate kinase: adk.
- dAMP => Deoxyadenosine. dAMP + H2O <=> Deoxyadenosine + Orthophosphate (R02088, EC 3.1.3.5). Catalysed by 5'-nucleotidase: SSUBM407_1432; 2',3'-cyclic-nucleotide 2'-phosphodiesterase / 3'-nucleotidase / 5'-nucleotidase: sntC; 5'-nucleotidase / UDP-sugar diphosphatase: SSUBM407_1966.
- Deoxyadenosine => Deoxyinosine. Deoxyadenosine + H2O <=> Deoxyinosine + Ammonia (R02556, EC 3.5.4.4). Catalysed by adenosine deaminase: SSUBM407_1325.
- Deoxyadenosine <=> Adenine. Deoxyadenosine + Orthophosphate <=> Adenine + 2-Deoxy-D-ribose 1-phosphate (R02557, EC 2.4.2.1). Catalysed by purine-nucleoside phosphorylase: punA; purine-nucleoside phosphorylase: deoD.

The pathway described above: Nucleotide metabolism - Streptococcus suis BM407 (serotype 2)
KEGG pathway ssb01232
Class: Pathway map

## Modules complete in this genome
- Adenine ribonucleotide biosynthesis, IMP => ADP,ATP (M00049)
- Guanine ribonucleotide biosynthesis, IMP => GDP,GTP (M00050)
- Pyrimidine ribonucleotide biosynthesis, UMP => UDP/UTP,CDP/CTP (M00052)
- Deoxyribonucleotide biosynthesis, ADP/GDP/CDP/UDP => dATP/dGTP/dCTP/dUTP (M00053)
- Pyrimidine deoxyribonucleotide biosynthesis, UDP => dTTP (M00938)
